Fatty acid activation (endoplasmic reticular) in Homo sapiens (part 7 of 7)
Subsystem of ecModel (SysBioChalmers/EnzymeConstrained_humanModels), a genome-scale metabolic model of Homo sapiens. It holds 1094 reactions and 11 genes.

reaction | equation | compartment | EC | gene rule | PMID
(No2) | 0.00023148 prot_Q96GR2 [extracellular] + pmet_HMR_2994 [endoplasmic reticulum] -> ATP [endoplasmic reticulum] + CoA [endoplasmic reticulum] + dihomo-gamma-linolenate [endoplasmic reticulum] | several | - | ACSBG1 | -
(No3) | 0.00023148 prot_O95573 [extracellular] + pmet_HMR_2994 [endoplasmic reticulum] -> ATP [endoplasmic reticulum] + CoA [endoplasmic reticulum] + dihomo-gamma-linolenate [endoplasmic reticulum] | several | - | ACSL3 | -
(No4) | 0.00023148 prot_Q5FVE4 [extracellular] + pmet_HMR_2994 [endoplasmic reticulum] -> ATP [endoplasmic reticulum] + CoA [endoplasmic reticulum] + dihomo-gamma-linolenate [endoplasmic reticulum] | several | - | ACSBG2 | -
(No5) | 0.00023148 prot_O14975 [extracellular] + pmet_HMR_2994 [endoplasmic reticulum] -> ATP [endoplasmic reticulum] + CoA [endoplasmic reticulum] + dihomo-gamma-linolenate [endoplasmic reticulum] | several | - | SLC27A2 | -
(No6) | 0.00023148 prot_P33121 [extracellular] + pmet_HMR_2994 [endoplasmic reticulum] -> ATP [endoplasmic reticulum] + CoA [endoplasmic reticulum] + dihomo-gamma-linolenate [endoplasmic reticulum] | several | - | ACSL1 | -
(No7) | 0.00023148 prot_Q9UKU0 [extracellular] + pmet_HMR_2994 [endoplasmic reticulum] -> ATP [endoplasmic reticulum] + CoA [endoplasmic reticulum] + dihomo-gamma-linolenate [endoplasmic reticulum] | several | - | ACSL6 | -
(No8) | 0.00023148 prot_Q9ULC5 [extracellular] + pmet_HMR_2994 [endoplasmic reticulum] -> ATP [endoplasmic reticulum] + CoA [endoplasmic reticulum] + dihomo-gamma-linolenate [endoplasmic reticulum] | several | - | ACSL5 | -
(No9) | 0.00023148 prot_A0A087WXM9 [extracellular] + pmet_HMR_2994 [endoplasmic reticulum] -> ATP [endoplasmic reticulum] + CoA [endoplasmic reticulum] + dihomo-gamma-linolenate [endoplasmic reticulum] | several | - | MEIKIN | -
(arm) | AMP + arachidonyl-CoA + PPi -> pmet_HMR_2996 | endoplasmic reticulum | - | ACSL4 or ACSBG1 or ACSL3 or ACSBG2 or SLC27A2 or ACSL1 or ACSL6 or ACSL5 or MEIKIN | -
(No1) | 0.00023148 prot_O60488 [extracellular] + pmet_HMR_2996 [endoplasmic reticulum] -> arachidonate [endoplasmic reticulum] + ATP [endoplasmic reticulum] + CoA [endoplasmic reticulum] | several | - | ACSL4 | -
(reversible) (arm) | arachidonate + ATP + CoA -> pmet_HMR_2996_REV | endoplasmic reticulum | - | ACSL4 or ACSBG1 or ACSL3 or ACSBG2 or SLC27A2 or ACSL1 or ACSL6 or ACSL5 or MEIKIN | -
(reversible) (No1) | 0.0095785 prot_O60488 [extracellular] + pmet_HMR_2996_REV [endoplasmic reticulum] -> AMP [endoplasmic reticulum] + arachidonyl-CoA [endoplasmic reticulum] + PPi [endoplasmic reticulum] | several | - | ACSL4 | -
(reversible) (No2) | 0.0095785 prot_Q96GR2 [extracellular] + pmet_HMR_2996_REV [endoplasmic reticulum] -> AMP [endoplasmic reticulum] + arachidonyl-CoA [endoplasmic reticulum] + PPi [endoplasmic reticulum] | several | - | ACSBG1 | -
(reversible) (No3) | 0.0095785 prot_O95573 [extracellular] + pmet_HMR_2996_REV [endoplasmic reticulum] -> AMP [endoplasmic reticulum] + arachidonyl-CoA [endoplasmic reticulum] + PPi [endoplasmic reticulum] | several | - | ACSL3 | -
(reversible) (No4) | 0.0095785 prot_Q5FVE4 [extracellular] + pmet_HMR_2996_REV [endoplasmic reticulum] -> AMP [endoplasmic reticulum] + arachidonyl-CoA [endoplasmic reticulum] + PPi [endoplasmic reticulum] | several | - | ACSBG2 | -
(reversible) (No5) | 0.0095785 prot_O14975 [extracellular] + pmet_HMR_2996_REV [endoplasmic reticulum] -> AMP [endoplasmic reticulum] + arachidonyl-CoA [endoplasmic reticulum] + PPi [endoplasmic reticulum] | several | - | SLC27A2 | -
(reversible) (No6) | 0.0095785 prot_P33121 [extracellular] + pmet_HMR_2996_REV [endoplasmic reticulum] -> AMP [endoplasmic reticulum] + arachidonyl-CoA [endoplasmic reticulum] + PPi [endoplasmic reticulum] | several | - | ACSL1 | -
(reversible) (No7) | 0.0095785 prot_Q9UKU0 [extracellular] + pmet_HMR_2996_REV [endoplasmic reticulum] -> AMP [endoplasmic reticulum] + arachidonyl-CoA [endoplasmic reticulum] + PPi [endoplasmic reticulum] | several | - | ACSL6 | -
(reversible) (No8) | 0.0095785 prot_Q9ULC5 [extracellular] + pmet_HMR_2996_REV [endoplasmic reticulum] -> AMP [endoplasmic reticulum] + arachidonyl-CoA [endoplasmic reticulum] + PPi [endoplasmic reticulum] | several | - | ACSL5 | -
(reversible) (No9) | 0.0095785 prot_A0A087WXM9 [extracellular] + pmet_HMR_2996_REV [endoplasmic reticulum] -> AMP [endoplasmic reticulum] + arachidonyl-CoA [endoplasmic reticulum] + PPi [endoplasmic reticulum] | several | - | MEIKIN | -
(No2) | 0.00023148 prot_Q96GR2 [extracellular] + pmet_HMR_2996 [endoplasmic reticulum] -> arachidonate [endoplasmic reticulum] + ATP [endoplasmic reticulum] + CoA [endoplasmic reticulum] | several | - | ACSBG1 | -
(No3) | 0.00023148 prot_O95573 [extracellular] + pmet_HMR_2996 [endoplasmic reticulum] -> arachidonate [endoplasmic reticulum] + ATP [endoplasmic reticulum] + CoA [endoplasmic reticulum] | several | - | ACSL3 | -
(No4) | 0.00023148 prot_Q5FVE4 [extracellular] + pmet_HMR_2996 [endoplasmic reticulum] -> arachidonate [endoplasmic reticulum] + ATP [endoplasmic reticulum] + CoA [endoplasmic reticulum] | several | - | ACSBG2 | -
(No5) | 0.00023148 prot_O14975 [extracellular] + pmet_HMR_2996 [endoplasmic reticulum] -> arachidonate [endoplasmic reticulum] + ATP [endoplasmic reticulum] + CoA [endoplasmic reticulum] | several | - | SLC27A2 | -
(No6) | 0.00023148 prot_P33121 [extracellular] + pmet_HMR_2996 [endoplasmic reticulum] -> arachidonate [endoplasmic reticulum] + ATP [endoplasmic reticulum] + CoA [endoplasmic reticulum] | several | - | ACSL1 | -
(No7) | 0.00023148 prot_Q9UKU0 [extracellular] + pmet_HMR_2996 [endoplasmic reticulum] -> arachidonate [endoplasmic reticulum] + ATP [endoplasmic reticulum] + CoA [endoplasmic reticulum] | several | - | ACSL6 | -
(No8) | 0.00023148 prot_Q9ULC5 [extracellular] + pmet_HMR_2996 [endoplasmic reticulum] -> arachidonate [endoplasmic reticulum] + ATP [endoplasmic reticulum] + CoA [endoplasmic reticulum] | several | - | ACSL5 | -
(No9) | 0.00023148 prot_A0A087WXM9 [extracellular] + pmet_HMR_2996 [endoplasmic reticulum] -> arachidonate [endoplasmic reticulum] + ATP [endoplasmic reticulum] + CoA [endoplasmic reticulum] | several | - | MEIKIN | -
(arm) | (7Z,10Z,13Z,16Z)-docosatetraenoyl-CoA + AMP + PPi -> pmet_HMR_2998 | endoplasmic reticulum | - | ACSL4 or ACSBG1 or ACSL3 or ACSBG2 or SLC27A2 or ACSL1 or ACSL6 or ACSL5 or MEIKIN | -
(No1) | 0.00023148 prot_O60488 [extracellular] + pmet_HMR_2998 [endoplasmic reticulum] -> adrenic acid [endoplasmic reticulum] + ATP [endoplasmic reticulum] + CoA [endoplasmic reticulum] | several | - | ACSL4 | -
(reversible) (arm) | adrenic acid + ATP + CoA -> pmet_HMR_2998_REV | endoplasmic reticulum | - | ACSL4 or ACSBG1 or ACSL3 or ACSBG2 or SLC27A2 or ACSL1 or ACSL6 or ACSL5 or MEIKIN | -
(reversible) (No1) | 0.0095785 prot_O60488 [extracellular] + pmet_HMR_2998_REV [endoplasmic reticulum] -> (7Z,10Z,13Z,16Z)-docosatetraenoyl-CoA [endoplasmic reticulum] + AMP [endoplasmic reticulum] + PPi [endoplasmic reticulum] | several | - | ACSL4 | -
(reversible) (No2) | 0.0095785 prot_Q96GR2 [extracellular] + pmet_HMR_2998_REV [endoplasmic reticulum] -> (7Z,10Z,13Z,16Z)-docosatetraenoyl-CoA [endoplasmic reticulum] + AMP [endoplasmic reticulum] + PPi [endoplasmic reticulum] | several | - | ACSBG1 | -
(reversible) (No3) | 0.0095785 prot_O95573 [extracellular] + pmet_HMR_2998_REV [endoplasmic reticulum] -> (7Z,10Z,13Z,16Z)-docosatetraenoyl-CoA [endoplasmic reticulum] + AMP [endoplasmic reticulum] + PPi [endoplasmic reticulum] | several | - | ACSL3 | -
(reversible) (No4) | 0.0095785 prot_Q5FVE4 [extracellular] + pmet_HMR_2998_REV [endoplasmic reticulum] -> (7Z,10Z,13Z,16Z)-docosatetraenoyl-CoA [endoplasmic reticulum] + AMP [endoplasmic reticulum] + PPi [endoplasmic reticulum] | several | - | ACSBG2 | -
(reversible) (No5) | 0.0095785 prot_O14975 [extracellular] + pmet_HMR_2998_REV [endoplasmic reticulum] -> (7Z,10Z,13Z,16Z)-docosatetraenoyl-CoA [endoplasmic reticulum] + AMP [endoplasmic reticulum] + PPi [endoplasmic reticulum] | several | - | SLC27A2 | -
(reversible) (No6) | 0.0095785 prot_P33121 [extracellular] + pmet_HMR_2998_REV [endoplasmic reticulum] -> (7Z,10Z,13Z,16Z)-docosatetraenoyl-CoA [endoplasmic reticulum] + AMP [endoplasmic reticulum] + PPi [endoplasmic reticulum] | several | - | ACSL1 | -
(reversible) (No7) | 0.0095785 prot_Q9UKU0 [extracellular] + pmet_HMR_2998_REV [endoplasmic reticulum] -> (7Z,10Z,13Z,16Z)-docosatetraenoyl-CoA [endoplasmic reticulum] + AMP [endoplasmic reticulum] + PPi [endoplasmic reticulum] | several | - | ACSL6 | -
(reversible) (No8) | 0.0095785 prot_Q9ULC5 [extracellular] + pmet_HMR_2998_REV [endoplasmic reticulum] -> (7Z,10Z,13Z,16Z)-docosatetraenoyl-CoA [endoplasmic reticulum] + AMP [endoplasmic reticulum] + PPi [endoplasmic reticulum] | several | - | ACSL5 | -
(reversible) (No9) | 0.0095785 prot_A0A087WXM9 [extracellular] + pmet_HMR_2998_REV [endoplasmic reticulum] -> (7Z,10Z,13Z,16Z)-docosatetraenoyl-CoA [endoplasmic reticulum] + AMP [endoplasmic reticulum] + PPi [endoplasmic reticulum] | several | - | MEIKIN | -
(No2) | 0.00023148 prot_Q96GR2 [extracellular] + pmet_HMR_2998 [endoplasmic reticulum] -> adrenic acid [endoplasmic reticulum] + ATP [endoplasmic reticulum] + CoA [endoplasmic reticulum] | several | - | ACSBG1 | -
(No3) | 0.00023148 prot_O95573 [extracellular] + pmet_HMR_2998 [endoplasmic reticulum] -> adrenic acid [endoplasmic reticulum] + ATP [endoplasmic reticulum] + CoA [endoplasmic reticulum] | several | - | ACSL3 | -
(No4) | 0.00023148 prot_Q5FVE4 [extracellular] + pmet_HMR_2998 [endoplasmic reticulum] -> adrenic acid [endoplasmic reticulum] + ATP [endoplasmic reticulum] + CoA [endoplasmic reticulum] | several | - | ACSBG2 | -
(No5) | 0.00023148 prot_O14975 [extracellular] + pmet_HMR_2998 [endoplasmic reticulum] -> adrenic acid [endoplasmic reticulum] + ATP [endoplasmic reticulum] + CoA [endoplasmic reticulum] | several | - | SLC27A2 | -
(No6) | 0.00023148 prot_P33121 [extracellular] + pmet_HMR_2998 [endoplasmic reticulum] -> adrenic acid [endoplasmic reticulum] + ATP [endoplasmic reticulum] + CoA [endoplasmic reticulum] | several | - | ACSL1 | -
(No7) | 0.00023148 prot_Q9UKU0 [extracellular] + pmet_HMR_2998 [endoplasmic reticulum] -> adrenic acid [endoplasmic reticulum] + ATP [endoplasmic reticulum] + CoA [endoplasmic reticulum] | several | - | ACSL6 | -
(No8) | 0.00023148 prot_Q9ULC5 [extracellular] + pmet_HMR_2998 [endoplasmic reticulum] -> adrenic acid [endoplasmic reticulum] + ATP [endoplasmic reticulum] + CoA [endoplasmic reticulum] | several | - | ACSL5 | -
(No9) | 0.00023148 prot_A0A087WXM9 [extracellular] + pmet_HMR_2998 [endoplasmic reticulum] -> adrenic acid [endoplasmic reticulum] + ATP [endoplasmic reticulum] + CoA [endoplasmic reticulum] | several | - | MEIKIN | -
(arm) | (9Z,12Z,15Z,18Z)-TTA + ATP + CoA -> pmet_HMR_2999 | endoplasmic reticulum | - | ACSL4 or ACSBG1 or ACSL3 or ACSBG2 or SLC27A2 or ACSL1 or ACSL6 or ACSL5 or MEIKIN | -
(No1) | 0.0095785 prot_O60488 [extracellular] + pmet_HMR_2999 [endoplasmic reticulum] -> (9Z,12Z,15Z,18Z)-tetracosatetraenoyl-CoA [endoplasmic reticulum] + AMP [endoplasmic reticulum] + PPi [endoplasmic reticulum] | several | - | ACSL4 | -
(reversible) (arm) | (9Z,12Z,15Z,18Z)-tetracosatetraenoyl-CoA + AMP + PPi -> pmet_HMR_2999_REV | endoplasmic reticulum | - | ACSL4 or ACSBG1 or ACSL3 or ACSBG2 or SLC27A2 or ACSL1 or ACSL6 or ACSL5 or MEIKIN | -
(reversible) (No1) | 0.00023148 prot_O60488 [extracellular] + pmet_HMR_2999_REV [endoplasmic reticulum] -> (9Z,12Z,15Z,18Z)-TTA [endoplasmic reticulum] + ATP [endoplasmic reticulum] + CoA [endoplasmic reticulum] | several | - | ACSL4 | -
(reversible) (No2) | 0.00023148 prot_Q96GR2 [extracellular] + pmet_HMR_2999_REV [endoplasmic reticulum] -> (9Z,12Z,15Z,18Z)-TTA [endoplasmic reticulum] + ATP [endoplasmic reticulum] + CoA [endoplasmic reticulum] | several | - | ACSBG1 | -
(reversible) (No3) | 0.00023148 prot_O95573 [extracellular] + pmet_HMR_2999_REV [endoplasmic reticulum] -> (9Z,12Z,15Z,18Z)-TTA [endoplasmic reticulum] + ATP [endoplasmic reticulum] + CoA [endoplasmic reticulum] | several | - | ACSL3 | -
(reversible) (No4) | 0.00023148 prot_Q5FVE4 [extracellular] + pmet_HMR_2999_REV [endoplasmic reticulum] -> (9Z,12Z,15Z,18Z)-TTA [endoplasmic reticulum] + ATP [endoplasmic reticulum] + CoA [endoplasmic reticulum] | several | - | ACSBG2 | -
(reversible) (No5) | 0.00023148 prot_O14975 [extracellular] + pmet_HMR_2999_REV [endoplasmic reticulum] -> (9Z,12Z,15Z,18Z)-TTA [endoplasmic reticulum] + ATP [endoplasmic reticulum] + CoA [endoplasmic reticulum] | several | - | SLC27A2 | -
(reversible) (No6) | 0.00023148 prot_P33121 [extracellular] + pmet_HMR_2999_REV [endoplasmic reticulum] -> (9Z,12Z,15Z,18Z)-TTA [endoplasmic reticulum] + ATP [endoplasmic reticulum] + CoA [endoplasmic reticulum] | several | - | ACSL1 | -
(reversible) (No7) | 0.00023148 prot_Q9UKU0 [extracellular] + pmet_HMR_2999_REV [endoplasmic reticulum] -> (9Z,12Z,15Z,18Z)-TTA [endoplasmic reticulum] + ATP [endoplasmic reticulum] + CoA [endoplasmic reticulum] | several | - | ACSL6 | -
(reversible) (No8) | 0.00023148 prot_Q9ULC5 [extracellular] + pmet_HMR_2999_REV [endoplasmic reticulum] -> (9Z,12Z,15Z,18Z)-TTA [endoplasmic reticulum] + ATP [endoplasmic reticulum] + CoA [endoplasmic reticulum] | several | - | ACSL5 | -
(reversible) (No9) | 0.00023148 prot_A0A087WXM9 [extracellular] + pmet_HMR_2999_REV [endoplasmic reticulum] -> (9Z,12Z,15Z,18Z)-TTA [endoplasmic reticulum] + ATP [endoplasmic reticulum] + CoA [endoplasmic reticulum] | several | - | MEIKIN | -
(No2) | 0.0095785 prot_Q96GR2 [extracellular] + pmet_HMR_2999 [endoplasmic reticulum] -> (9Z,12Z,15Z,18Z)-tetracosatetraenoyl-CoA [endoplasmic reticulum] + AMP [endoplasmic reticulum] + PPi [endoplasmic reticulum] | several | - | ACSBG1 | -
(No3) | 0.0095785 prot_O95573 [extracellular] + pmet_HMR_2999 [endoplasmic reticulum] -> (9Z,12Z,15Z,18Z)-tetracosatetraenoyl-CoA [endoplasmic reticulum] + AMP [endoplasmic reticulum] + PPi [endoplasmic reticulum] | several | - | ACSL3 | -
(No4) | 0.0095785 prot_Q5FVE4 [extracellular] + pmet_HMR_2999 [endoplasmic reticulum] -> (9Z,12Z,15Z,18Z)-tetracosatetraenoyl-CoA [endoplasmic reticulum] + AMP [endoplasmic reticulum] + PPi [endoplasmic reticulum] | several | - | ACSBG2 | -
(No5) | 0.0095785 prot_O14975 [extracellular] + pmet_HMR_2999 [endoplasmic reticulum] -> (9Z,12Z,15Z,18Z)-tetracosatetraenoyl-CoA [endoplasmic reticulum] + AMP [endoplasmic reticulum] + PPi [endoplasmic reticulum] | several | - | SLC27A2 | -
(No6) | 0.0095785 prot_P33121 [extracellular] + pmet_HMR_2999 [endoplasmic reticulum] -> (9Z,12Z,15Z,18Z)-tetracosatetraenoyl-CoA [endoplasmic reticulum] + AMP [endoplasmic reticulum] + PPi [endoplasmic reticulum] | several | - | ACSL1 | -
(No7) | 0.0095785 prot_Q9UKU0 [extracellular] + pmet_HMR_2999 [endoplasmic reticulum] -> (9Z,12Z,15Z,18Z)-tetracosatetraenoyl-CoA [endoplasmic reticulum] + AMP [endoplasmic reticulum] + PPi [endoplasmic reticulum] | several | - | ACSL6 | -
(No8) | 0.0095785 prot_Q9ULC5 [extracellular] + pmet_HMR_2999 [endoplasmic reticulum] -> (9Z,12Z,15Z,18Z)-tetracosatetraenoyl-CoA [endoplasmic reticulum] + AMP [endoplasmic reticulum] + PPi [endoplasmic reticulum] | several | - | ACSL5 | -
(No9) | 0.0095785 prot_A0A087WXM9 [extracellular] + pmet_HMR_2999 [endoplasmic reticulum] -> (9Z,12Z,15Z,18Z)-tetracosatetraenoyl-CoA [endoplasmic reticulum] + AMP [endoplasmic reticulum] + PPi [endoplasmic reticulum] | several | - | MEIKIN | -
(arm) | (6Z,9Z,12Z,15Z,18Z)-TPA + ATP + CoA -> pmet_HMR_3000 | endoplasmic reticulum | - | ACSL4 or ACSBG1 or ACSL3 or ACSBG2 or SLC27A2 or ACSL1 or ACSL6 or ACSL5 or MEIKIN | -
(No1) | 0.0095785 prot_O60488 [extracellular] + pmet_HMR_3000 [endoplasmic reticulum] -> (6Z,9Z,12Z,15Z,18Z)-tetracosapentaenoyl-CoA [endoplasmic reticulum] + AMP [endoplasmic reticulum] + PPi [endoplasmic reticulum] | several | - | ACSL4 | -
(reversible) (arm) | (6Z,9Z,12Z,15Z,18Z)-tetracosapentaenoyl-CoA + AMP + PPi -> pmet_HMR_3000_REV | endoplasmic reticulum | - | ACSL4 or ACSBG1 or ACSL3 or ACSBG2 or SLC27A2 or ACSL1 or ACSL6 or ACSL5 or MEIKIN | -
(reversible) (No1) | 0.00023148 prot_O60488 [extracellular] + pmet_HMR_3000_REV [endoplasmic reticulum] -> (6Z,9Z,12Z,15Z,18Z)-TPA [endoplasmic reticulum] + ATP [endoplasmic reticulum] + CoA [endoplasmic reticulum] | several | - | ACSL4 | -
(reversible) (No2) | 0.00023148 prot_Q96GR2 [extracellular] + pmet_HMR_3000_REV [endoplasmic reticulum] -> (6Z,9Z,12Z,15Z,18Z)-TPA [endoplasmic reticulum] + ATP [endoplasmic reticulum] + CoA [endoplasmic reticulum] | several | - | ACSBG1 | -
(reversible) (No3) | 0.00023148 prot_O95573 [extracellular] + pmet_HMR_3000_REV [endoplasmic reticulum] -> (6Z,9Z,12Z,15Z,18Z)-TPA [endoplasmic reticulum] + ATP [endoplasmic reticulum] + CoA [endoplasmic reticulum] | several | - | ACSL3 | -
(reversible) (No4) | 0.00023148 prot_Q5FVE4 [extracellular] + pmet_HMR_3000_REV [endoplasmic reticulum] -> (6Z,9Z,12Z,15Z,18Z)-TPA [endoplasmic reticulum] + ATP [endoplasmic reticulum] + CoA [endoplasmic reticulum] | several | - | ACSBG2 | -
(reversible) (No5) | 0.00023148 prot_O14975 [extracellular] + pmet_HMR_3000_REV [endoplasmic reticulum] -> (6Z,9Z,12Z,15Z,18Z)-TPA [endoplasmic reticulum] + ATP [endoplasmic reticulum] + CoA [endoplasmic reticulum] | several | - | SLC27A2 | -
(reversible) (No6) | 0.00023148 prot_P33121 [extracellular] + pmet_HMR_3000_REV [endoplasmic reticulum] -> (6Z,9Z,12Z,15Z,18Z)-TPA [endoplasmic reticulum] + ATP [endoplasmic reticulum] + CoA [endoplasmic reticulum] | several | - | ACSL1 | -
(reversible) (No7) | 0.00023148 prot_Q9UKU0 [extracellular] + pmet_HMR_3000_REV [endoplasmic reticulum] -> (6Z,9Z,12Z,15Z,18Z)-TPA [endoplasmic reticulum] + ATP [endoplasmic reticulum] + CoA [endoplasmic reticulum] | several | - | ACSL6 | -
(reversible) (No8) | 0.00023148 prot_Q9ULC5 [extracellular] + pmet_HMR_3000_REV [endoplasmic reticulum] -> (6Z,9Z,12Z,15Z,18Z)-TPA [endoplasmic reticulum] + ATP [endoplasmic reticulum] + CoA [endoplasmic reticulum] | several | - | ACSL5 | -
(reversible) (No9) | 0.00023148 prot_A0A087WXM9 [extracellular] + pmet_HMR_3000_REV [endoplasmic reticulum] -> (6Z,9Z,12Z,15Z,18Z)-TPA [endoplasmic reticulum] + ATP [endoplasmic reticulum] + CoA [endoplasmic reticulum] | several | - | MEIKIN | -
(No2) | 0.0095785 prot_Q96GR2 [extracellular] + pmet_HMR_3000 [endoplasmic reticulum] -> (6Z,9Z,12Z,15Z,18Z)-tetracosapentaenoyl-CoA [endoplasmic reticulum] + AMP [endoplasmic reticulum] + PPi [endoplasmic reticulum] | several | - | ACSBG1 | -
(No3) | 0.0095785 prot_O95573 [extracellular] + pmet_HMR_3000 [endoplasmic reticulum] -> (6Z,9Z,12Z,15Z,18Z)-tetracosapentaenoyl-CoA [endoplasmic reticulum] + AMP [endoplasmic reticulum] + PPi [endoplasmic reticulum] | several | - | ACSL3 | -
(No4) | 0.0095785 prot_Q5FVE4 [extracellular] + pmet_HMR_3000 [endoplasmic reticulum] -> (6Z,9Z,12Z,15Z,18Z)-tetracosapentaenoyl-CoA [endoplasmic reticulum] + AMP [endoplasmic reticulum] + PPi [endoplasmic reticulum] | several | - | ACSBG2 | -
(No5) | 0.0095785 prot_O14975 [extracellular] + pmet_HMR_3000 [endoplasmic reticulum] -> (6Z,9Z,12Z,15Z,18Z)-tetracosapentaenoyl-CoA [endoplasmic reticulum] + AMP [endoplasmic reticulum] + PPi [endoplasmic reticulum] | several | - | SLC27A2 | -
(No6) | 0.0095785 prot_P33121 [extracellular] + pmet_HMR_3000 [endoplasmic reticulum] -> (6Z,9Z,12Z,15Z,18Z)-tetracosapentaenoyl-CoA [endoplasmic reticulum] + AMP [endoplasmic reticulum] + PPi [endoplasmic reticulum] | several | - | ACSL1 | -
(No7) | 0.0095785 prot_Q9UKU0 [extracellular] + pmet_HMR_3000 [endoplasmic reticulum] -> (6Z,9Z,12Z,15Z,18Z)-tetracosapentaenoyl-CoA [endoplasmic reticulum] + AMP [endoplasmic reticulum] + PPi [endoplasmic reticulum] | several | - | ACSL6 | -
(No8) | 0.0095785 prot_Q9ULC5 [extracellular] + pmet_HMR_3000 [endoplasmic reticulum] -> (6Z,9Z,12Z,15Z,18Z)-tetracosapentaenoyl-CoA [endoplasmic reticulum] + AMP [endoplasmic reticulum] + PPi [endoplasmic reticulum] | several | - | ACSL5 | -
(No9) | 0.0095785 prot_A0A087WXM9 [extracellular] + pmet_HMR_3000 [endoplasmic reticulum] -> (6Z,9Z,12Z,15Z,18Z)-tetracosapentaenoyl-CoA [endoplasmic reticulum] + AMP [endoplasmic reticulum] + PPi [endoplasmic reticulum] | several | - | MEIKIN | -
(arm) | (4Z,7Z,10Z,13Z,16Z)-DPA + ATP + CoA -> pmet_HMR_3001 | endoplasmic reticulum | - | ACSL4 or ACSBG1 or ACSL3 or ACSBG2 or SLC27A2 or ACSL1 or ACSL6 or ACSL5 or MEIKIN | -
(No1) | 0.0095785 prot_O60488 [extracellular] + pmet_HMR_3001 [endoplasmic reticulum] -> (4Z,7Z,10Z,13Z,16Z)-docosapentaenoyl-CoA [endoplasmic reticulum] + AMP [endoplasmic reticulum] + PPi [endoplasmic reticulum] | several | - | ACSL4 | -
(reversible) (arm) | (4Z,7Z,10Z,13Z,16Z)-docosapentaenoyl-CoA + AMP + PPi -> pmet_HMR_3001_REV | endoplasmic reticulum | - | ACSL4 or ACSBG1 or ACSL3 or ACSBG2 or SLC27A2 or ACSL1 or ACSL6 or ACSL5 or MEIKIN | -
(reversible) (No1) | 0.00023148 prot_O60488 [extracellular] + pmet_HMR_3001_REV [endoplasmic reticulum] -> (4Z,7Z,10Z,13Z,16Z)-DPA [endoplasmic reticulum] + ATP [endoplasmic reticulum] + CoA [endoplasmic reticulum] | several | - | ACSL4 | -
(reversible) (No2) | 0.00023148 prot_Q96GR2 [extracellular] + pmet_HMR_3001_REV [endoplasmic reticulum] -> (4Z,7Z,10Z,13Z,16Z)-DPA [endoplasmic reticulum] + ATP [endoplasmic reticulum] + CoA [endoplasmic reticulum] | several | - | ACSBG1 | -
(reversible) (No3) | 0.00023148 prot_O95573 [extracellular] + pmet_HMR_3001_REV [endoplasmic reticulum] -> (4Z,7Z,10Z,13Z,16Z)-DPA [endoplasmic reticulum] + ATP [endoplasmic reticulum] + CoA [endoplasmic reticulum] | several | - | ACSL3 | -
(reversible) (No4) | 0.00023148 prot_Q5FVE4 [extracellular] + pmet_HMR_3001_REV [endoplasmic reticulum] -> (4Z,7Z,10Z,13Z,16Z)-DPA [endoplasmic reticulum] + ATP [endoplasmic reticulum] + CoA [endoplasmic reticulum] | several | - | ACSBG2 | -
(reversible) (No5) | 0.00023148 prot_O14975 [extracellular] + pmet_HMR_3001_REV [endoplasmic reticulum] -> (4Z,7Z,10Z,13Z,16Z)-DPA [endoplasmic reticulum] + ATP [endoplasmic reticulum] + CoA [endoplasmic reticulum] | several | - | SLC27A2 | -
(reversible) (No6) | 0.00023148 prot_P33121 [extracellular] + pmet_HMR_3001_REV [endoplasmic reticulum] -> (4Z,7Z,10Z,13Z,16Z)-DPA [endoplasmic reticulum] + ATP [endoplasmic reticulum] + CoA [endoplasmic reticulum] | several | - | ACSL1 | -
(reversible) (No7) | 0.00023148 prot_Q9UKU0 [extracellular] + pmet_HMR_3001_REV [endoplasmic reticulum] -> (4Z,7Z,10Z,13Z,16Z)-DPA [endoplasmic reticulum] + ATP [endoplasmic reticulum] + CoA [endoplasmic reticulum] | several | - | ACSL6 | -
(reversible) (No8) | 0.00023148 prot_Q9ULC5 [extracellular] + pmet_HMR_3001_REV [endoplasmic reticulum] -> (4Z,7Z,10Z,13Z,16Z)-DPA [endoplasmic reticulum] + ATP [endoplasmic reticulum] + CoA [endoplasmic reticulum] | several | - | ACSL5 | -
(reversible) (No9) | 0.00023148 prot_A0A087WXM9 [extracellular] + pmet_HMR_3001_REV [endoplasmic reticulum] -> (4Z,7Z,10Z,13Z,16Z)-DPA [endoplasmic reticulum] + ATP [endoplasmic reticulum] + CoA [endoplasmic reticulum] | several | - | MEIKIN | -
(No2) | 0.0095785 prot_Q96GR2 [extracellular] + pmet_HMR_3001 [endoplasmic reticulum] -> (4Z,7Z,10Z,13Z,16Z)-docosapentaenoyl-CoA [endoplasmic reticulum] + AMP [endoplasmic reticulum] + PPi [endoplasmic reticulum] | several | - | ACSBG1 | -
(No3) | 0.0095785 prot_O95573 [extracellular] + pmet_HMR_3001 [endoplasmic reticulum] -> (4Z,7Z,10Z,13Z,16Z)-docosapentaenoyl-CoA [endoplasmic reticulum] + AMP [endoplasmic reticulum] + PPi [endoplasmic reticulum] | several | - | ACSL3 | -
(No4) | 0.0095785 prot_Q5FVE4 [extracellular] + pmet_HMR_3001 [endoplasmic reticulum] -> (4Z,7Z,10Z,13Z,16Z)-docosapentaenoyl-CoA [endoplasmic reticulum] + AMP [endoplasmic reticulum] + PPi [endoplasmic reticulum] | several | - | ACSBG2 | -
(No5) | 0.0095785 prot_O14975 [extracellular] + pmet_HMR_3001 [endoplasmic reticulum] -> (4Z,7Z,10Z,13Z,16Z)-docosapentaenoyl-CoA [endoplasmic reticulum] + AMP [endoplasmic reticulum] + PPi [endoplasmic reticulum] | several | - | SLC27A2 | -
(No6) | 0.0095785 prot_P33121 [extracellular] + pmet_HMR_3001 [endoplasmic reticulum] -> (4Z,7Z,10Z,13Z,16Z)-docosapentaenoyl-CoA [endoplasmic reticulum] + AMP [endoplasmic reticulum] + PPi [endoplasmic reticulum] | several | - | ACSL1 | -
(No7) | 0.0095785 prot_Q9UKU0 [extracellular] + pmet_HMR_3001 [endoplasmic reticulum] -> (4Z,7Z,10Z,13Z,16Z)-docosapentaenoyl-CoA [endoplasmic reticulum] + AMP [endoplasmic reticulum] + PPi [endoplasmic reticulum] | several | - | ACSL6 | -
(No8) | 0.0095785 prot_Q9ULC5 [extracellular] + pmet_HMR_3001 [endoplasmic reticulum] -> (4Z,7Z,10Z,13Z,16Z)-docosapentaenoyl-CoA [endoplasmic reticulum] + AMP [endoplasmic reticulum] + PPi [endoplasmic reticulum] | several | - | ACSL5 | -
(No9) | 0.0095785 prot_A0A087WXM9 [extracellular] + pmet_HMR_3001 [endoplasmic reticulum] -> (4Z,7Z,10Z,13Z,16Z)-docosapentaenoyl-CoA [endoplasmic reticulum] + AMP [endoplasmic reticulum] + PPi [endoplasmic reticulum] | several | - | MEIKIN | -
(arm) | (11Z,14Z)-eicosadienoic acid + ATP + CoA -> pmet_HMR_3002 | endoplasmic reticulum | - | ACSL4 or ACSBG1 or ACSL3 or ACSBG2 or SLC27A2 or ACSL1 or ACSL6 or ACSL5 or MEIKIN | -
(No1) | 0.0095785 prot_O60488 [extracellular] + pmet_HMR_3002 [endoplasmic reticulum] -> (11Z,14Z)-eicosadienoyl-CoA [endoplasmic reticulum] + AMP [endoplasmic reticulum] + PPi [endoplasmic reticulum] | several | - | ACSL4 | -
(reversible) (arm) | (11Z,14Z)-eicosadienoyl-CoA + AMP + PPi -> pmet_HMR_3002_REV | endoplasmic reticulum | - | ACSL4 or ACSBG1 or ACSL3 or ACSBG2 or SLC27A2 or ACSL1 or ACSL6 or ACSL5 or MEIKIN | -
(reversible) (No1) | 0.00023148 prot_O60488 [extracellular] + pmet_HMR_3002_REV [endoplasmic reticulum] -> (11Z,14Z)-eicosadienoic acid [endoplasmic reticulum] + ATP [endoplasmic reticulum] + CoA [endoplasmic reticulum] | several | - | ACSL4 | -
(reversible) (No2) | 0.00023148 prot_Q96GR2 [extracellular] + pmet_HMR_3002_REV [endoplasmic reticulum] -> (11Z,14Z)-eicosadienoic acid [endoplasmic reticulum] + ATP [endoplasmic reticulum] + CoA [endoplasmic reticulum] | several | - | ACSBG1 | -
(reversible) (No3) | 0.00023148 prot_O95573 [extracellular] + pmet_HMR_3002_REV [endoplasmic reticulum] -> (11Z,14Z)-eicosadienoic acid [endoplasmic reticulum] + ATP [endoplasmic reticulum] + CoA [endoplasmic reticulum] | several | - | ACSL3 | -
(reversible) (No4) | 0.00023148 prot_Q5FVE4 [extracellular] + pmet_HMR_3002_REV [endoplasmic reticulum] -> (11Z,14Z)-eicosadienoic acid [endoplasmic reticulum] + ATP [endoplasmic reticulum] + CoA [endoplasmic reticulum] | several | - | ACSBG2 | -
(reversible) (No5) | 0.00023148 prot_O14975 [extracellular] + pmet_HMR_3002_REV [endoplasmic reticulum] -> (11Z,14Z)-eicosadienoic acid [endoplasmic reticulum] + ATP [endoplasmic reticulum] + CoA [endoplasmic reticulum] | several | - | SLC27A2 | -
(reversible) (No6) | 0.00023148 prot_P33121 [extracellular] + pmet_HMR_3002_REV [endoplasmic reticulum] -> (11Z,14Z)-eicosadienoic acid [endoplasmic reticulum] + ATP [endoplasmic reticulum] + CoA [endoplasmic reticulum] | several | - | ACSL1 | -
(reversible) (No7) | 0.00023148 prot_Q9UKU0 [extracellular] + pmet_HMR_3002_REV [endoplasmic reticulum] -> (11Z,14Z)-eicosadienoic acid [endoplasmic reticulum] + ATP [endoplasmic reticulum] + CoA [endoplasmic reticulum] | several | - | ACSL6 | -
(reversible) (No8) | 0.00023148 prot_Q9ULC5 [extracellular] + pmet_HMR_3002_REV [endoplasmic reticulum] -> (11Z,14Z)-eicosadienoic acid [endoplasmic reticulum] + ATP [endoplasmic reticulum] + CoA [endoplasmic reticulum] | several | - | ACSL5 | -
(reversible) (No9) | 0.00023148 prot_A0A087WXM9 [extracellular] + pmet_HMR_3002_REV [endoplasmic reticulum] -> (11Z,14Z)-eicosadienoic acid [endoplasmic reticulum] + ATP [endoplasmic reticulum] + CoA [endoplasmic reticulum] | several | - | MEIKIN | -
(No2) | 0.0095785 prot_Q96GR2 [extracellular] + pmet_HMR_3002 [endoplasmic reticulum] -> (11Z,14Z)-eicosadienoyl-CoA [endoplasmic reticulum] + AMP [endoplasmic reticulum] + PPi [endoplasmic reticulum] | several | - | ACSBG1 | -
(No3) | 0.0095785 prot_O95573 [extracellular] + pmet_HMR_3002 [endoplasmic reticulum] -> (11Z,14Z)-eicosadienoyl-CoA [endoplasmic reticulum] + AMP [endoplasmic reticulum] + PPi [endoplasmic reticulum] | several | - | ACSL3 | -
(No4) | 0.0095785 prot_Q5FVE4 [extracellular] + pmet_HMR_3002 [endoplasmic reticulum] -> (11Z,14Z)-eicosadienoyl-CoA [endoplasmic reticulum] + AMP [endoplasmic reticulum] + PPi [endoplasmic reticulum] | several | - | ACSBG2 | -
(No5) | 0.0095785 prot_O14975 [extracellular] + pmet_HMR_3002 [endoplasmic reticulum] -> (11Z,14Z)-eicosadienoyl-CoA [endoplasmic reticulum] + AMP [endoplasmic reticulum] + PPi [endoplasmic reticulum] | several | - | SLC27A2 | -
(No6) | 0.0095785 prot_P33121 [extracellular] + pmet_HMR_3002 [endoplasmic reticulum] -> (11Z,14Z)-eicosadienoyl-CoA [endoplasmic reticulum] + AMP [endoplasmic reticulum] + PPi [endoplasmic reticulum] | several | - | ACSL1 | -
(No7) | 0.0095785 prot_Q9UKU0 [extracellular] + pmet_HMR_3002 [endoplasmic reticulum] -> (11Z,14Z)-eicosadienoyl-CoA [endoplasmic reticulum] + AMP [endoplasmic reticulum] + PPi [endoplasmic reticulum] | several | - | ACSL6 | -
(No8) | 0.0095785 prot_Q9ULC5 [extracellular] + pmet_HMR_3002 [endoplasmic reticulum] -> (11Z,14Z)-eicosadienoyl-CoA [endoplasmic reticulum] + AMP [endoplasmic reticulum] + PPi [endoplasmic reticulum] | several | - | ACSL5 | -
(No9) | 0.0095785 prot_A0A087WXM9 [extracellular] + pmet_HMR_3002 [endoplasmic reticulum] -> (11Z,14Z)-eicosadienoyl-CoA [endoplasmic reticulum] + AMP [endoplasmic reticulum] + PPi [endoplasmic reticulum] | several | - | MEIKIN | -
(arm) | (13Z,16Z)-docosadienoic acid + ATP + CoA -> pmet_HMR_3003 | endoplasmic reticulum | - | ACSL4 or ACSBG1 or ACSL3 or ACSBG2 or SLC27A2 or ACSL1 or ACSL6 or ACSL5 or MEIKIN | -
(No1) | 0.0095785 prot_O60488 [extracellular] + pmet_HMR_3003 [endoplasmic reticulum] -> (13Z,16Z)-docosadienoyl-CoA [endoplasmic reticulum] + AMP [endoplasmic reticulum] + PPi [endoplasmic reticulum] | several | - | ACSL4 | -
(reversible) (arm) | (13Z,16Z)-docosadienoyl-CoA + AMP + PPi -> pmet_HMR_3003_REV | endoplasmic reticulum | - | ACSL4 or ACSBG1 or ACSL3 or ACSBG2 or SLC27A2 or ACSL1 or ACSL6 or ACSL5 or MEIKIN | -
(reversible) (No1) | 0.00023148 prot_O60488 [extracellular] + pmet_HMR_3003_REV [endoplasmic reticulum] -> (13Z,16Z)-docosadienoic acid [endoplasmic reticulum] + ATP [endoplasmic reticulum] + CoA [endoplasmic reticulum] | several | - | ACSL4 | -
(reversible) (No2) | 0.00023148 prot_Q96GR2 [extracellular] + pmet_HMR_3003_REV [endoplasmic reticulum] -> (13Z,16Z)-docosadienoic acid [endoplasmic reticulum] + ATP [endoplasmic reticulum] + CoA [endoplasmic reticulum] | several | - | ACSBG1 | -
(reversible) (No3) | 0.00023148 prot_O95573 [extracellular] + pmet_HMR_3003_REV [endoplasmic reticulum] -> (13Z,16Z)-docosadienoic acid [endoplasmic reticulum] + ATP [endoplasmic reticulum] + CoA [endoplasmic reticulum] | several | - | ACSL3 | -
(reversible) (No4) | 0.00023148 prot_Q5FVE4 [extracellular] + pmet_HMR_3003_REV [endoplasmic reticulum] -> (13Z,16Z)-docosadienoic acid [endoplasmic reticulum] + ATP [endoplasmic reticulum] + CoA [endoplasmic reticulum] | several | - | ACSBG2 | -
(reversible) (No5) | 0.00023148 prot_O14975 [extracellular] + pmet_HMR_3003_REV [endoplasmic reticulum] -> (13Z,16Z)-docosadienoic acid [endoplasmic reticulum] + ATP [endoplasmic reticulum] + CoA [endoplasmic reticulum] | several | - | SLC27A2 | -
(reversible) (No6) | 0.00023148 prot_P33121 [extracellular] + pmet_HMR_3003_REV [endoplasmic reticulum] -> (13Z,16Z)-docosadienoic acid [endoplasmic reticulum] + ATP [endoplasmic reticulum] + CoA [endoplasmic reticulum] | several | - | ACSL1 | -
(reversible) (No7) | 0.00023148 prot_Q9UKU0 [extracellular] + pmet_HMR_3003_REV [endoplasmic reticulum] -> (13Z,16Z)-docosadienoic acid [endoplasmic reticulum] + ATP [endoplasmic reticulum] + CoA [endoplasmic reticulum] | several | - | ACSL6 | -
(reversible) (No8) | 0.00023148 prot_Q9ULC5 [extracellular] + pmet_HMR_3003_REV [endoplasmic reticulum] -> (13Z,16Z)-docosadienoic acid [endoplasmic reticulum] + ATP [endoplasmic reticulum] + CoA [endoplasmic reticulum] | several | - | ACSL5 | -
(reversible) (No9) | 0.00023148 prot_A0A087WXM9 [extracellular] + pmet_HMR_3003_REV [endoplasmic reticulum] -> (13Z,16Z)-docosadienoic acid [endoplasmic reticulum] + ATP [endoplasmic reticulum] + CoA [endoplasmic reticulum] | several | - | MEIKIN | -
(No2) | 0.0095785 prot_Q96GR2 [extracellular] + pmet_HMR_3003 [endoplasmic reticulum] -> (13Z,16Z)-docosadienoyl-CoA [endoplasmic reticulum] + AMP [endoplasmic reticulum] + PPi [endoplasmic reticulum] | several | - | ACSBG1 | -
(No3) | 0.0095785 prot_O95573 [extracellular] + pmet_HMR_3003 [endoplasmic reticulum] -> (13Z,16Z)-docosadienoyl-CoA [endoplasmic reticulum] + AMP [endoplasmic reticulum] + PPi [endoplasmic reticulum] | several | - | ACSL3 | -
(No4) | 0.0095785 prot_Q5FVE4 [extracellular] + pmet_HMR_3003 [endoplasmic reticulum] -> (13Z,16Z)-docosadienoyl-CoA [endoplasmic reticulum] + AMP [endoplasmic reticulum] + PPi [endoplasmic reticulum] | several | - | ACSBG2 | -
(No5) | 0.0095785 prot_O14975 [extracellular] + pmet_HMR_3003 [endoplasmic reticulum] -> (13Z,16Z)-docosadienoyl-CoA [endoplasmic reticulum] + AMP [endoplasmic reticulum] + PPi [endoplasmic reticulum] | several | - | SLC27A2 | -
(No6) | 0.0095785 prot_P33121 [extracellular] + pmet_HMR_3003 [endoplasmic reticulum] -> (13Z,16Z)-docosadienoyl-CoA [endoplasmic reticulum] + AMP [endoplasmic reticulum] + PPi [endoplasmic reticulum] | several | - | ACSL1 | -
(No7) | 0.0095785 prot_Q9UKU0 [extracellular] + pmet_HMR_3003 [endoplasmic reticulum] -> (13Z,16Z)-docosadienoyl-CoA [endoplasmic reticulum] + AMP [endoplasmic reticulum] + PPi [endoplasmic reticulum] | several | - | ACSL6 | -
(No8) | 0.0095785 prot_Q9ULC5 [extracellular] + pmet_HMR_3003 [endoplasmic reticulum] -> (13Z,16Z)-docosadienoyl-CoA [endoplasmic reticulum] + AMP [endoplasmic reticulum] + PPi [endoplasmic reticulum] | several | - | ACSL5 | -
(No9) | 0.0095785 prot_A0A087WXM9 [extracellular] + pmet_HMR_3003 [endoplasmic reticulum] -> (13Z,16Z)-docosadienoyl-CoA [endoplasmic reticulum] + AMP [endoplasmic reticulum] + PPi [endoplasmic reticulum] | several | - | MEIKIN | -